Arginine and proline metabolism in Bacillus cereus BAG3X2 2
Subsystem of AGORA2 Bacillus cereus BAG3X2 2, a genome-scale metabolic model of Bacillus cereus BAG3X2 2, version 2.01. It holds 50 reactions and 95 genes.

1. 5-deoxyadenosine nuclosidase
   5-Deoxyadenosine + H2O => 5-deoxyribose + Adenine  (cytosol)

2. acetylornithine transaminase, EC 2.6.1.11
   N(2)-acetyl-L-ornithine + 2-Oxoglutarate <=> 2-acetamido-5-oxopentanoate + L-glutamate  (cytosol)
   Genes: 1053184.3.4035_7.peg

3. glutamate 5-kinase, EC 2.7.2.11
   ATP + L-glutamate => ADP + L-Glutamate 5-phosphate  (cytosol)
   Genes: 1053184.3.2843.peg

4. Glutamate-5-semialdehyde dehydrogenase, reversible, EC 1.2.1.41
   L-Glutamate 5-phosphate + H+ + NADPH <=> L-Glutamate 5-semialdehyde + NADP+ + phosphate  (cytosol)
   Genes: 1053184.3.2842.peg

5. ornithine transacetylase, EC 2.3.1.35
   N(2)-acetyl-L-ornithine + L-glutamate <=> N-acetyl-L-glutamate(2-) + Ornithine  (cytosol)
   Genes: 1053184.3.2073_17.peg

6. acetylglutamate kinase, EC 2.7.2.8
   N-acetyl-L-glutamate(2-) + ATP => N-acetyl-L-gamma-glutamyl phosphate(3-) + ADP  (cytosol)
   Genes: 1053184.3.4034_19_1.peg

7. L-Arginine:glycine amidinotransferase
   4-Aminobutanoate + L-arginine <=> 4-Guanidinobutanoate + Ornithine  (cytosol)
   Genes: WP_000667676.1 or IE5_RS02920 or IE5_RS16080

8. 4-Guanidinobutanoate amidinohydrolase
   4-Guanidinobutanoate + H2O <=> 4-Aminobutanoate + Urea  (cytosol)
   Genes: IE5_RS22100

9. urease, EC 3.5.1.5
   H2O + 2 H+ + Urea => CO2 + 2 Ammonium  (cytosol)
   Genes: (IE5_RS17435 and IE5_RS17440 and IE5_RS17445) or ((WP_000582805.1 or IE5_RS17430) and (WP_000946573.1 or IE5_RS17425) and (WP_000841915.1 or IE5_RS17415) and (IE5_RS17420 or WP_000594928.1))

10. ornithine cyclodeaminase, EC 4.3.1.12
   Ornithine => Ammonium + L-proline  (cytosol)
   Genes: 1053184.3.5601.peg or 1053184.3.738.peg

11. L-ProlineNADP+ 5-oxidoreductase, EC 1.5.1.2
   NADP+ + L-proline <=> 1-Pyrroline-5-carboxylate + 2 H+ + NADPH  (cytosol)
   Genes: (WP_000360729.1 or IE5_RS14410 or IE5_RS20280 or WP_000027259.1 or IE5_RS00590 or WP_000956278.1) or IE5_RS21280

12. L-Proline,2-oxoglutarate:oxygen oxidoreductase (4-hydroxylating), EC 1.14.11.2
   2-Oxoglutarate + O2 + L-proline => trans-4-hydroxy-L-proline + CO2 + Succinate  (cytosol)
   Genes: IE5_RS20810

13. trans-4-Hydroxy-L-proline 2-epimerase, EC 5.1.1.8
   trans-4-hydroxy-L-proline <=> cis-4-Hydroxy-D-proline  (cytosol)
   Genes: IE5_RS13690

14. cis-4-Hydroxy-D-proline:oxygen oxidoreductase (deaminating), EC 1.4.3.3
   cis-4-Hydroxy-D-proline + O2 => 1-Pyrroline-4-hydroxy-2-carboxylate + Hydrogen peroxide + H+  (cytosol)
   Genes: IE5_RS13695

15. 1-Pyrroline-4-hydroxy-2-carboxylate aminohydrolase (decyclizing), EC 3.5.4.22
   1-Pyrroline-4-hydroxy-2-carboxylate + H2O + H+ <=> 2,5-Dioxopentanoate + Ammonium  (cytosol)
   Genes: IE5_RS13680 or (IE5_RS16135 or IE5_RS20150)

16. Proline dehydrogenase (trans-4-Hydroxy-L-proline), EC 1.5.99.8
   trans-4-hydroxy-L-proline + FAD <=> L-1-Pyrroline-3-hydroxy-5-carboxylate + FADH2 + H+  (cytosol)
   Genes: IE5_RS24645

17. L-ProlineNAD+ 5-Oxidoreductase, EC 1.5.1.2, 1.5.99.8
   NAD+ + L-proline => 1-Pyrroline-5-carboxylate + 2 H+ + NADH  (cytosol)
   Genes: WP_000360729.1 or IE5_RS14410 or IE5_RS00590 or WP_000956278.1 or IE5_RS20280 or WP_000027259.1

18. Proline Dehydrogenase, EC 1.5.-.-, 1.5.99.8
   FAD + L-proline => 1-Pyrroline-5-carboxylate + FADH2 + H+  (cytosol)
   Genes: IE5_RS24645

19. proline racemase, EC 5.1.1.4
   L-proline <=> D-proline  (cytosol)
   Genes: (WP_000868742.1 or WP_001025572.1) or IE5_RS13690

20. ornithine transaminase, EC 2.6.1.13
   2-Oxoglutarate + Ornithine => L-Glutamate 5-semialdehyde + L-glutamate  (cytosol)
   Genes: IE5_RS05490

21. Adenosylmethionine Decarboxylase, EC 4.1.1.50
   S-Adenosyl-L-methionine + H+ => S-Adenosylmethioninamine + CO2  (cytosol)
   Genes: IE5_RS22515

22. allophanate hydrolase, EC 3.5.1.54
   Allophanate + H2O + 3 H+ => 2 CO2 + 2 Ammonium  (cytosol)
   Genes: IE5_RS14915 and IE5_RS14910

23. amidase, EC 3.5.1.4
   4-Guanidinobutanamide + H2O => 4-Guanidinobutanoate + Ammonium  (cytosol)
   Genes: IE5_RS19760

24. amidase, EC 3.5.1.4
   H2O + 2-Phenylacetamide => Ammonium + phenylacetate  (cytosol)
   Genes: IE5_RS19760

25. amidase, EC 3.5.1.4
   Acetamide + H2O => Acetate + Ammonium  (cytosol)
   Genes: IE5_RS19760

26. amidase, EC 3.5.1.4
   Acrylamide + H2O => acrylate + Ammonium  (cytosol)
   Genes: IE5_RS19760

27. Arginine deiminase, EC 3.5.3.6
   L-arginine + H2O => L-citrulline + Ammonium  (cytosol)
   Genes: (WP_000682331.1 or IE5_RS01625) or (WP_000682331.1 or IE5_RS01625)

28. arginine decarboxylase, EC 4.1.1.19
   L-arginine + H+ => agmatinium(2+) + CO2  (cytosol)
   Genes: IE5_RS19385 or WP_000084904.1 or WP_001075296.1

29. Agmantine deiminase, EC 3.5.3.12
   agmatinium(2+) + H2O => N-Carbamoylputrescine + Ammonium  (cytosol)
   Genes: WP_000709191.1 or WP_001244184.1 or IE5_RS16545

30. agmatinase, EC 3.5.3.11
   agmatinium(2+) + H2O => Putrescine + Urea  (cytosol)
   Genes: WP_001209831.1 or IE5_RS26310

31. Spermidine:putrescine 4-aminobutyltransferase
   Putrescine + Spermidine <=> trimethylenediaminium + Homospermidine  (cytosol)
   Genes: (WP_000103889.1 or IE5_RS20915) or WP_000504779.1

32. Putrescine:putrescine 4-aminobutyltransferase (ammonia-forming)
   2 Putrescine <=> Homospermidine + Ammonium  (cytosol)
   Genes: WP_000103889.1 or IE5_RS20915

33. Carbamate kinase, EC 2.7.2.2
   ATP + CO2 + Ammonium <=> ADP + Carbamoyl phosphate + 2 H+  (cytosol)
   Genes: WP_000113948.1 or IE5_RS01640

34. N-acetylornithine carbamoyltransferase, EC 2.1.3.9
   N(2)-acetyl-L-ornithine + Carbamoyl phosphate => N-Acetyl-L-citrulline + phosphate  (cytosol)
   Genes: IE5_RS17685 or WP_000193045.1 or WP_000019782.1 or IE5_RS16090

35. Creatinine iminohydrolase
   creatinine + H2O + H+ <=> N-Methylhydantoin + Ammonium  (cytosol)
   Genes: IE5_RS20160 or IE5_RS16140

36. L-Erythro-4-Hydroxyglutamate:2-Oxoglutarate Aminotransferase, EC 2.6.1.1
   2-Oxoglutarate + erythro-4-hydroxy-L-glutamate(1-) => 4-hydroxy-2-oxoglutarate(2-) + L-glutamate  (cytosol)
   Genes: IE5_RS14780 or IE5_RS18365 or IE5_RS29295 or IE5_RS07515 or WP_000761571.1 or IE5_RS27540 or IE5_RS09290

37. gamma-glutamyl-gamma aminobutyric acid dehydrogenase, EC 1.2.1.-
   gamma-glutamyl-gamma-butyraldehyde + H2O + NADP+ <=> gamma-glutamyl-gamma aminobutyric acid + 2 H+ + NADPH  (cytosol)
   Genes: IE5_RS18580 or IE5_RS11195 or WP_000414846.1 or WP_000726549.1

38. gamma-glutamyl-gamma-aminobutyric acid hydrolase, EC 3.5.1.94
   gamma-glutamyl-gamma aminobutyric acid + H2O => 4-Aminobutanoate + L-glutamate  (cytosol)
   Genes: WP_002101430.1

39. Gamma-glutamyl-gamma aminobutyric acid dehydrogenase, NAD, EC 1.2.1.-
   gamma-glutamyl-gamma-butyraldehyde + H2O + NAD+ <=> gamma-glutamyl-gamma aminobutyric acid + 2 H+ + NADH  (cytosol)
   Genes: WP_000726549.1 or IE5_RS18580 or WP_000414846.1 or IE5_RS11195

40. Glutathionylspermidine synthetase, EC 6.3.1.8
   ATP + Reduced glutathione + Spermidine => ADP + Glutathionylspermidine + H+ + phosphate  (cytosol)
   Genes: WP_000287883.1

41. S-Adenosyl-L-methionine:[myelin-basic-protein]-arginine N-omega methyltransferase
   S-Adenosyl-L-methionine + [Myeline basic protein] L-arginine <=> S-Adenosyl-L-homocysteine + H+ + [Myeline basic protein] N(omega)-methyl-L-arginine  (cytosol)
   Genes: WP_000649683.1

42. methylthioadenosine nucleosidase, EC 3.2.2.16
   5-Methylthioadenosine + H2O => 5-Methylthio-D-ribose + Adenine  (cytosol)
   Genes: (WP_002101023.1 or IE5_RS12360 or IE5_RS13850 or WP_000859285.1 or IE5_RS21500) and (IE5_RS21500 or IE5_RS13850 or IE5_RS12360)

43. 5-methylthioribose kinase, EC 2.7.1.100
   5-Methylthio-D-ribose + ATP => 5-Methylthio-5-deoxy-D-ribose 1-phosphate + ADP + H+  (cytosol)
   Genes: (IE5_RS19755 or IE5_RS01485) or (WP_000542673.1 or WP_000033255.1)

44. 5-Methylthioribose-1-Phosphate Isomerase, EC 5.3.1.23
   5-Methylthio-5-deoxy-D-ribose 1-phosphate <=> 5-Methylthio-5-deoxy-D-ribulose 1-phosphate  (cytosol)
   Genes: IE5_RS01490 or IE5_RS19750

45. 5-Methylthio-5-Deoxy-D-Ribulose 1-Phosphate Dehydratase, EC 4.2.1.109
   5-Methylthio-5-deoxy-D-ribulose 1-phosphate => 2,3-diketo-5-methylthio-1-phosphopentane + H2O  (cytosol)
   Genes: WP_000811347.1 or IE5_RS19780

46. Nitric Oxide Synthase (Intermediate Forming), EC 1.14.13.39
   L-arginine + H+ + NADPH + O2 => H2O + NADP+ + N-(omega)-Hydroxyarginine  (cytosol)
   Genes: WP_000047618.1 or IE5_RS26680

47. N-(omega)-Hydroxyarginine,NADPH:oxygen oxidoreductase (nitric-oxide-forming), EC 1.14.13.165
   NADPH + 2 N-(omega)-Hydroxyarginine + 2 O2 => 2 L-citrulline + 2 H2O + H+ + NADP+ + 2 Nitric oxide  (cytosol)
   Genes: IE5_RS26680 or WP_000047618.1

48. Succinylarginine dihydrolase, EC 2.6.1.69
   2 H2O + 2 H+ + N2-Succinyl-L-arginine => CO2 + 2 Ammonium + N2-Succinyl-L-ornithine  (cytosol)
   Genes: IE5_RS01625 or WP_000682331.1

49. Spermidine acetyltransferase, EC 2.3.1.57
   Acetyl-CoA + Spermidine => N(1)-acetylspermidinium(2+) + CoA + H+  (cytosol)
   Genes: IE5_RS24995 or WP_001071092.1

50. Spermidine acetyltransferase (N8), EC 2.3.1.57, 2.6.1.29
   Acetyl-CoA + Spermidine => CoA + H+ + N(8)-acetylspermidinium(2+)  (cytosol)
   Genes: IE5_RS24995 or WP_001071092.1